Biotin metabolism in Escherichia coli 5 0588
Subsystem of AGORA2 Escherichia coli 5 0588, a genome-scale metabolic model of Escherichia coli 5 0588, version 2.01. It holds 19 reactions and 12 genes.

1. 8-amino-7-oxononanoate synthase, EC 2.3.1.47
   L-alanine + H+ + Pimeloyl-CoA <=> 8-Amino-7-oxononanoate + CO2 + CoA  (cytosol)

2. adenosylmethionine-8-amino-7-oxononanoate transaminase, EC 2.6.1.62
   8-Amino-7-oxononanoate + S-Adenosyl-L-methionine <=> S-Adenosyl-4-methylthio-2-oxobutanoate + 7,8-Diaminononanoate  (cytosol)
   Genes: 869671.4.573.peg

3. dethiobiotin synthase, EC 6.3.3.3
   ATP + CO2 + 7,8-Diaminononanoate => ADP + Dethiobiotin + 3 H+ + phosphate  (cytosol)
   Genes: 869671.4.569.peg or 869671.4.915.peg

4. Biotin synthase, EC 2.8.1.6
   S-Adenosyl-L-methionine + Dethiobiotin + Sulfur => Biotin + 5-Deoxyadenosine + H+ + L-methionine  (cytosol)
   Genes: 869671.4.572.peg

5. Biotin-amide amidohydrolase
   Biotin amide + H2O <=> Biotin + Ammonium  (cytosol)
   Genes: EC50588_RS06965 or WP_001295506.1

6. Biotin sulfoxide reductase, EC 1.-.-.-
   d-biotin d-sulfoxide + H+ + NADH => Biotin + H2O + NAD+  (cytosol)
   Genes: EC50588_RS09020

7. Biotin sulfoxide reductase, EC 1.-.-.-
   d-biotin d-sulfoxide + H+ + NADPH => Biotin + H2O + NADP+  (cytosol)
   Genes: EC50588_RS09020

8. biotin-carboxyl-carrier-protein:carbon-dioxide ligase (ADP-forming)
   Holocarboxylase (biotin covalent bound to Lys residue of apoC) + ATP + Bicarbonate => ADP + Carboxybiotin-carboxyl-carrier protein + H+ + phosphate  (cytosol)
   Genes: (EC50588_RS06875 and unknown gene and EC50588_RS10435 and EC50588_RS10440) or WP_000815528.1

9. Biotinidase (Biotin), EC 3.5.1.12
   Biocytin + H2O => Biotin + L-lysine  (cytosol)
   Genes: EC50588_RS06965 or WP_001295506.1

10. Malonyl-CoA methyltransferase BioC, EC 2.1.1.197
   S-Adenosyl-L-methionine + Malonyl-CoA => S-Adenosyl-L-homocysteine + Malonyl-CoA methyl ester  (cytosol)

11. Malonyl-CoA condensation catalyzed by FabH
   H+ + Malonyl-[acyl-carrier protein] + Malonyl-CoA methyl ester => 3-ketoglutaryl-ACP methyl ester + CO2 + CoA  (cytosol)

12. 3-ketoacyl-ACP-reductase (FabG)
   3-ketoglutaryl-ACP methyl ester + H+ + NADPH => 3-hydroxyglutaryl-ACP methyl ester + NADP+  (cytosol)

13. 3-hydroxyacyl-ACP-dehydratase (FabZ)
   3-hydroxyglutaryl-ACP methyl ester => Enoylglutaryl-ACP methyl ester + H2O  (cytosol)

14. Enoyl-ACP-reductase (FabI)
   Enoylglutaryl-ACP methyl ester + H+ + NADPH => Glutaryl-ACP methyl ester + NADP+  (cytosol)

15. Glutaryl-ACP condensation catalyzed by FabB or FabF
   Glutaryl-ACP methyl ester + H+ + Malonyl-[acyl-carrier protein] => 3-ketopimeloyl-ACP methyl ester + acyl carrier protein + CO2  (cytosol)

16. 3-ketoacyl-ACP-reductase (FabG)
   3-ketopimeloyl-ACP methyl ester + H+ + NADPH => 3-hydroxypimeloyl-ACP methyl ester + NADP+  (cytosol)

17. 3-hydroxyacyl-ACP-dehydratase (FabZ)
   3-hydroxypimeloyl-ACP methyl ester => Enoylpimeloyl-ACP methyl ester + H2O  (cytosol)

18. Enoyl-ACP-reductase (FabI)
   Enoylpimeloyl-ACP methyl ester + H+ + NADPH => NADP+ + Pimeloyl-ACP methyl ester  (cytosol)

19. Cleavage of ester from pimeloyl-ACP methyl ester (BioH), EC 3.1.1.85
   H2O + Pimeloyl-ACP methyl ester => H+ + methanol + Pimeloyl-ACP  (cytosol)
   Genes: 869671.4.2862_4.peg

Genes: 869671.4.573.peg, EC50588_RS06965, WP_001295506.1, EC50588_RS09020, EC50588_RS06875, EC50588_RS10435, EC50588_RS10440, WP_000815528.1, 869671.4.572.peg, 869671.4.569.peg, 869671.4.915.peg, 869671.4.2862_4.peg